One subsystem of MDAMB_231 (SysBioChalmers/EnzymeConstrained_humanModels), a genome-scale metabolic model of Homo sapiens: 44 reactions and 29 genes.

- [protein]-L-serine + UDP-xylose -> H+ + UDP + Xyl-L-Ser-[protein] in the endoplasmic reticulum. HMR_7200 (EC 2.4.2.26), encoded by XYLT2.
- UDP-galactose + Xyl-L-Ser-[protein] -> Gal-Xyl-L-Ser-[protein] + H+ + UDP in the Golgi apparatus. HMR_7202 (EC 2.4.1.133), encoded by B4GALT7.
- Gal-Xyl-L-Ser-[protein] + UDP-galactose -> Gal2-Xyl-L-Ser-[protein] + H+ + UDP in the Golgi apparatus. HMR_7203 (EC 2.4.1.134), encoded by B3GALT6.
- Gal2-Xyl-L-Ser-[protein] + UDP-glucuronate -> 3-beta-D-glucuronosyl-3-beta-D-galactosyl-4-beta-D-galactosyl-O-beta-D-xylosylprotein + H+ + UDP in the Golgi apparatus. HMR_7205 (EC 2.4.1.135), encoded by B3GAT3.
- 3-beta-D-glucuronosyl-3-beta-D-galactosyl-4-beta-D-galactosyl-O-beta-D-xylosylprotein + UDP-N-acetyl-D-galactosamine -> chondroitin sulfate precursor (GalNAc-GlcA-(Gal)2-Xyl-L-Ser (protein)) + H+ + UDP in the Golgi apparatus. HMR_7206 (EC 2.4.1.174), encoded by CSGALNACT1 or CSGALNACT2.
- chondroitin sulfate precursor (GalNAc-GlcA-(Gal)2-Xyl-L-Ser (protein)) + 2 PAPS -> chondroitin sulfate A (GalNAc4S-GlcA), B (IdoA2S-GalNAc4S), and E (GalNAc4,6diS-GlcA), precursor 1 + 2 H+ + 2 PAP in the Golgi apparatus. HMR_7491 (EC 2.8.2.5, 2.8.2.35), encoded by CHST12 or CHST14 or CHST11.
- chondroitin sulfate A (GalNAc4S-GlcA), B (IdoA2S-GalNAc4S), and E (GalNAc4,6diS-GlcA), precursor 1 + 2 PAPS -> chondroitin sulfate E (GalNAc4,6diS-GlcA), precursor 2 + 2 H+ + 2 PAP in the Golgi apparatus. HMR_7492 (EC 2.8.2.17), encoded by CHST7.
- chondroitin sulfate E (GalNAc4,6diS-GlcA), precursor 2 + UDP-glucuronate -> chondroitin sulfate E (GalNAc4,6diS-GlcA), precursor 3 + H+ + UDP in the Golgi apparatus. HMR_7493 (EC 2.4.1.175, 2.4.1.226), encoded by CHPF2 or CHPF or CHSY1.
- chondroitin sulfate E (GalNAc4,6diS-GlcA), precursor 3 + UDP-N-acetylglucosamine -> chondroitin sulfate E (GalNAc4,6diS-GlcA), precursor 4 + H+ + UDP in the Golgi apparatus. HMR_7494 (EC 2.4.1.226), encoded by CHPF or CHSY1 or CSGALNACT1 or CSGALNACT2.
- chondroitin sulfate E (GalNAc4,6diS-GlcA), precursor 4 + PAPS -> chondroitin sulfate E (GalNAc4,6diS-GlcA), precursor 5a + H+ + PAP in the Golgi apparatus. HMR_7551, encoded by CHST12 or CHST14 or CHST11.
- chondroitin sulfate E (GalNAc4,6diS-GlcA), precursor 5a + PAPS -> chondroitin sulfate E (GalNAc4,6diS-GlcA) proteoglycan + H+ + PAP in the Golgi apparatus. HMR_7553 (EC 2.8.2.17), encoded by CHST7.
- chondroitin sulfate E (GalNAc4,6diS-GlcA), precursor 4 + PAPS -> chondroitin sulfate E (GalNAc4,6diS-GlcA), precursor 5b + H+ + PAP in the Golgi apparatus. HMR_7552 (EC 2.8.2.17, 2.8.2.33), encoded by CHST3 or CHST7 or CHST15.
- chondroitin sulfate A (GalNAc4S-GlcA), B (IdoA2S-GalNAc4S), and E (GalNAc4,6diS-GlcA), precursor 1 + UDP-glucuronate -> chondroitin sulfate A (GalNAc4S-GlcA) and B (IdoA2S-GalNAc4S), precursor 2 + H+ + UDP in the Golgi apparatus. HMR_7495 (EC 2.4.1.175, 2.4.1.226), encoded by CHPF2 or CHPF or CHSY1.
- chondroitin sulfate A (GalNAc4S-GlcA) and B (IdoA2S-GalNAc4S), precursor 2 + UDP-N-acetylglucosamine -> chondroitin sulfate A (GalNAc4S-GlcA) and B (IdoA2S-GalNAc4S), precursor 3 + H+ + UDP in the Golgi apparatus. HMR_7496 (EC 2.4.1.226), encoded by CHPF or CHSY1 or CSGALNACT1 or CSGALNACT2.
- chondroitin sulfate A (GalNAc4S-GlcA) and B (IdoA2S-GalNAc4S), precursor 3 -> chondroitin sulfate B (IdoA2S-GalNAc4S), precursor 4 in the Golgi apparatus. HMR_7497, no gene assigned.
- chondroitin sulfate B (IdoA2S-GalNAc4S), precursor 4 + PAPS -> chondroitin sulfate B (IdoA2S-GalNAc4s), precursor 5 + H+ + PAP in the Golgi apparatus. HMR_7509 (EC 2.8.2.5, 2.8.2.35), encoded by CHST12 or CHST14 or CHST11.
- chondroitin sulfate B (IdoA2S-GalNAc4s), precursor 5 + PAPS -> chondroitin sulfate B - dermatan sulfate (IdoA2S-GalNAc4S) proteoglycan + H+ + PAP in the Golgi apparatus. HMR_7510 (EC 5.1.3.19, 2.8.2.-), encoded by DSE or UST.
- chondroitin sulfate A (GalNAc4S-GlcA) and B (IdoA2S-GalNAc4S), precursor 3 + PAPS -> chondroitin sulfate A (GalNAc4S-GlcA) proteoglycan + H+ + PAP in the Golgi apparatus. HMR_7498, encoded by CHST12 or CHST14 or CHST11.
- chondroitin sulfate precursor (GalNAc-GlcA-(Gal)2-Xyl-L-Ser (protein)) + 2 PAPS -> chondroitin sulfate C (GalNAc6S-GlcA) and D (GlcNAc6S-GlcA2S), precursor 1 + 2 H+ + 2 PAP in the Golgi apparatus. HMR_7519 (EC 2.8.2.17, 2.8.2.33), encoded by CHST3 or CHST7 or CHST15.
- chondroitin sulfate C (GalNAc6S-GlcA) and D (GlcNAc6S-GlcA2S), precursor 1 + UDP-glucuronate -> chondroitin sulfate C (GalNAc6S-GlcA), precursor 2 + H+ + UDP in the Golgi apparatus. HMR_7520 (EC 2.4.1.175, 2.4.1.226), encoded by CHPF2 or CHPF or CHSY1.
- chondroitin sulfate C (GalNAc6S-GlcA), precursor 2 + UDP-N-acetylglucosamine -> chondroitin sulfate C (GalNAc6S-GlcA), precursor 3 + H+ + UDP in the Golgi apparatus. HMR_7521 (EC 2.4.1.226), encoded by CHPF or CHSY1 or CSGALNACT1 or CSGALNACT2.
- chondroitin sulfate C (GalNAc6S-GlcA), precursor 3 + PAPS -> chondroitin sulfate C (GalNAc6S-GlcA) proteoglycan + H+ + PAP in the Golgi apparatus. HMR_7522 (EC 2.8.2.17, 2.8.2.33), encoded by CHST3 or CHST7 or CHST15.
- chondroitin sulfate C (GalNAc6S-GlcA) and D (GlcNAc6S-GlcA2S), precursor 1 + PAPS -> chondroitin sulfate D (GlcNAc6S-GlcA2S) precursor 2 + H+ + PAP in the Golgi apparatus. HMR_7534 (EC 2.8.2.-), encoded by UST.
- chondroitin sulfate D (GlcNAc6S-GlcA2S) precursor 2 + UDP-glucuronate -> chondroitin sulfate D (GlcNAc6S-GlcA2S), precursor 3 + H+ + UDP in the Golgi apparatus. HMR_7535 (EC 2.4.1.175, 2.4.1.226), encoded by CHPF2 or CHPF or CHSY1.
- chondroitin sulfate D (GlcNAc6S-GlcA2S), precursor 3 + UDP-N-acetylglucosamine -> chondroitin sulfate D (GlcNAc6S-GlcA2S), precursor 4 + H+ + UDP in the Golgi apparatus. HMR_7536 (EC 2.4.1.226), encoded by CHPF or CHSY1 or CSGALNACT1 or CSGALNACT2.
- chondroitin sulfate D (GlcNAc6S-GlcA2S), precursor 4 + PAPS -> chondroitin sulfate D (GlcNAc6S-GlcA2S), precursor 5 + H+ + PAP in the Golgi apparatus. HMR_7537 (EC 2.8.2.17, 2.8.2.33), encoded by CHST3 or CHST7 or CHST15.
- chondroitin sulfate D (GlcNAc6S-GlcA2S), precursor 5 + PAPS -> chondroitin sulfate D (GlcNAc6S-GlcA2S) proteoglycan + H+ + PAP in the Golgi apparatus. HMR_7538 (EC 2.8.2.-), encoded by UST.
- 3-beta-D-glucuronosyl-3-beta-D-galactosyl-4-beta-D-galactosyl-O-beta-D-xylosylprotein + UDP-N-acetylglucosamine -> H+ + heparan sulfate, precursor 1 + UDP in the Golgi apparatus. HMR_7207 (EC 2.4.1.223), encoded by EXTL3 or EXTL2.
- heparan sulfate, precursor 1 + UDP-glucuronate -> H+ + heparan sulfate, precursor 2 + UDP in the Golgi apparatus. HMR_7208 (EC 2.4.1.224, 2.4.1.225), encoded by EXT2 and EXT1.
- heparan sulfate, precursor 2 + UDP-N-acetylglucosamine -> H+ + heparan sulfate, precursor 3 + UDP in the Golgi apparatus. HMR_7209 (EC 2.4.1.223, 2.4.1.224, 2.4.1.225), encoded by (EXT2 and EXT1) or EXTL3.
- heparan sulfate, precursor 3 + UDP-glucuronate -> H+ + heparan sulfate, precursor 4 + UDP in the Golgi apparatus. HMR_7210 (EC 2.4.1.224, 2.4.1.225), encoded by EXT2 and EXT1.
- heparan sulfate, precursor 4 + UDP-N-acetylglucosamine -> H+ + heparan sulfate, precursor 5 + UDP in the Golgi apparatus. HMR_7211 (EC 2.4.1.223, 2.4.1.224, 2.4.1.225), encoded by (EXT2 and EXT1) or EXTL3.
- heparan sulfate, precursor 5 + UDP-glucuronate -> H+ + heparan sulfate, precursor 6 + UDP in the Golgi apparatus. HMR_7212 (EC 2.4.1.224, 2.4.1.225), encoded by EXT2 and EXT1.
- heparan sulfate, precursor 6 + UDP-N-acetylglucosamine -> H+ + heparan sulfate, precursor 7 + UDP in the Golgi apparatus. HMR_7213 (EC 2.4.1.223, 2.4.1.224, 2.4.1.225), encoded by (EXT2 and EXT1) or EXTL3.
- heparan sulfate, precursor 7 + UDP-glucuronate -> H+ + heparan sulfate, precursor 8 + UDP in the Golgi apparatus. HMR_7214 (EC 2.4.1.224, 2.4.1.225), encoded by EXT2 and EXT1.
- heparan sulfate, precursor 8 + UDP-N-acetylglucosamine -> H+ + heparan sulfate, precursor 9 + UDP in the Golgi apparatus. HMR_7215 (EC 2.4.1.223, 2.4.1.224, 2.4.1.225), encoded by (EXT2 and EXT1) or EXTL3.
- 4 H2O + heparan sulfate, precursor 9 + 4 PAPS -> 4 acetate + 4 H+ + heparan sulfate, precursor 10 + 4 PAP in the Golgi apparatus. HMR_7216 (EC 2.8.2.8), encoded by NDST1 or NDST2.
- heparan sulfate, precursor 10 -> heparan sulfate, precursor 11 in the Golgi apparatus. HMR_7217 (EC 5.1.3.17), encoded by GLCE.
- heparan sulfate, precursor 11 + 2 PAPS -> 2 H+ + heparan sulfate, precursor 12 + 2 PAP in the Golgi apparatus. HMR_7218 (EC 2.8.2.-), encoded by HS2ST1.
- heparan sulfate, precursor 12 + 3 PAPS -> 3 H+ + heparan sulfate, precursor 13 + 3 PAP in the Golgi apparatus. HMR_7219 (EC 2.8.2.-), encoded by HS6ST1.
- heparan sulfate, precursor 13 + PAPS -> H+ + heparan sulfate, precursor 14 + PAP in the Golgi apparatus. HMR_7220 (EC 2.8.2.23), encoded by HS3ST1.
- heparan sulfate, precursor 14 + PAPS -> H+ + heparan sulfate, precursor 15 + PAP in the Golgi apparatus. HMR_7221 (EC 2.8.2.23, 2.8.2.29), encoded by HS3ST2.
- heparan sulfate, precursor 15 + PAPS -> H+ + heparan sulfate proteoglycan + PAP in the Golgi apparatus. HMR_7222 (EC 2.8.2.23, 2.8.2.30), encoded by HS3ST1 or HS3ST3B1.
- heparan sulfate proteoglycan -> 3-beta-D-glucuronosyl-3-beta-D-galactosyl-4-beta-D-galactosyl-O-beta-D-xylosylprotein + heparan sulfate in the Golgi apparatus. HMR_10022, no gene assigned.

Genes: XYLT2, B4GALT7, B3GALT6, B3GAT3, CSGALNACT1, CSGALNACT2, EXTL3, EXTL2, EXT2, EXT1, NDST1, NDST2, GLCE, HS2ST1, HS6ST1, HS3ST1, HS3ST2, HS3ST3B1, CHST12, CHST14, CHST11, CHST7, CHPF2, CHPF, CHSY1, DSE, UST, CHST3, CHST15

Subsystem: Chondroitin / heparan sulfate biosynthesis